One subsystem of Path2Models BMID000000141244, a genome-scale metabolic model of Salmonella enterica subsp. enterica serovar Typhimurium str. 798: 24 reactions and 35 genes.
The model assigns no subsystems; reactions are grouped by the KEGG pathway of their KEGG reaction, so a group may be only a fragment of its pathway. Arrows are two-way because the pipeline did not curate directions.

1. R03898, EC 4.2.1.35
   H2O + citraconate(2-) <-> D-erythro-3-methylmalate(2-)  (intracellular)
   Genes: UMN798_0122 or UMN798_0123 or UMN798_0362 or UMN798_0364
   KEGG R03898

2. (2R,3S)-3-methylmalate:NAD+ oxidoreductase, EC 1.1.1.85, 1.1.1.n5
   NADH(2-) + CO(2) + 2-oxobutanoate <-> D-erythro-3-methylmalate(2-) + NAD(+)  (intracellular)
   Genes: UMN798_0124
   KEGG R00994

3. 3-Isopropylmalate:NAD+ oxidoreductase, EC 1.1.1.85
   H(+) + NADH(2-) + (2S)-2-isopropyl-3-oxosuccinate(2-) <-> NAD(+) + (2R,3S)-3-isopropylmalate(2-)  (intracellular)
   Genes: UMN798_0124
   KEGG R04426

4. 3-Isopropylmalate hydro-lyase, EC 4.2.1.33
   (2R,3S)-3-isopropylmalate(2-) <-> 2-isopropylmaleate(2-) + H2O  (intracellular)
   Genes: UMN798_0122 or UMN798_0123 or UMN798_0362 or UMN798_0364
   KEGG R04001

5. 2-Isopropylmalate hydro-lyase, EC 4.2.1.33
   (2S)-2-isopropylmalate(2-) <-> 2-isopropylmaleate(2-) + H2O  (intracellular)
   Genes: UMN798_0122 or UMN798_0123 or UMN798_0362 or UMN798_0364 or MetaCyc_GH9O_139_MONOMER or MetaCyc_GH9O_140_MONOMER or MetaCyc_GH9O_3264_MONOMER
   KEGG R03968

6. L-leucine:NAD+ oxidoreductase (deaminating), EC 1.4.1.9
   H(+) + NADH(2-) + NH4(+) + 4-methyl-2-oxopentanoate <-> L-leucine zwitterion + H2O + NAD(+)  (intracellular)
   Genes: UMN798_4240
   KEGG R01088

7. L-Leucine:2-oxoglutarate aminotransferase, EC 2.6.1.42, 2.6.1.6, 2.6.1.67
   4-methyl-2-oxopentanoate + L-glutamate <-> L-leucine zwitterion + 2-oxoglutarate  (intracellular)
   Genes: UMN798_4240 or MetaCyc_GH9O_4838_MONOMER
   KEGG R01090

8. L-Valine:2-oxoglutarate aminotransferase, EC 2.6.1.42, 2.6.1.6
   3-methyl-2-oxobutanoate + L-glutamate <-> L-valine zwitterion + 2-oxoglutarate  (intracellular)
   Genes: UMN798_4240 or UMN798_2516 or UMN798_3981 or MetaCyc_GH9O_4838_MONOMER
   KEGG R01214

9. L-Isoleucine:2-oxoglutarate aminotransferase, EC 2.6.1.42, 2.6.1.67
   2-oxoglutarate + L-isoleucine zwitterion <-> (S)-3-methyl-2-oxovalerate + L-glutamate  (intracellular)
   Genes: UMN798_4240 or MetaCyc_GH9O_4838_MONOMER
   KEGG R02199

10. (R)-2,3-Dihydroxy-3-methylpentanoate hydro-lyase, EC 4.2.1.9
   H2O + (S)-3-methyl-2-oxovalerate <-> (2R,3R)-2,3-dihydroxy-3-methylpentanoate  (intracellular)
   Genes: UMN798_3834 or UMN798_4241 or MetaCyc_GH9O_4839_MONOMER
   KEGG R05070

11. (R)-2,3-Dihydroxy-3-methylpentanoate:NADP+ oxidoreductase (isomerizing), EC 1.1.1.86
   H(+) + (R)-3-hydroxy-3-methyl-2-oxopentanoate + NADPH <-> (2R,3R)-2,3-dihydroxy-3-methylpentanoate + NADP(+)  (intracellular)
   Genes: UMN798_4246
   KEGG R05068

12. (R)-2,3-Dihydroxy-3-methylbutanoate:NADP+ oxidoreductase (isomerizing), EC 1.1.1.86
   H(+) + 3-hydroxy-3-methyl-2-oxobutanoate + NADPH <-> NADP(+) + 2,3-dihydroxy-3-methylbutanoate  (intracellular)
   Genes: UMN798_4246
   KEGG R04440

13. 2,3-Dihydroxy-3-methylbutanoate hydro-lyase, EC 4.2.1.9
   2,3-dihydroxy-3-methylbutanoate <-> H2O + 3-methyl-2-oxobutanoate  (intracellular)
   Genes: UMN798_3834 or UMN798_4241 or MetaCyc_GH9O_4839_MONOMER
   KEGG R01209, R04441

14. acetyl-CoA:3-methyl-2-oxobutanoate C-acetyltransferase (thioester-hydrolysing, carboxymethyl-forming), EC 2.3.3.13, 4.1.3.12
   H2O + acetyl-CoA(4-) + 3-methyl-2-oxobutanoate <-> H(+) + CoA + (2S)-2-isopropylmalate(2-)  (intracellular)
   Genes: UMN798_0125 or MetaCyc_GH9O_142_MONOMER
   KEGG R01213

15. L-Valine:pyruvate aminotransferase, EC 2.6.1.66
   3-methyl-2-oxobutanoate + L-alanine zwitterion <-> L-valine zwitterion + pyruvate  (intracellular)
   Genes: UMN798_2516 or UMN798_3981 or UMN798_4240 or MetaCyc_GH9O_4544_MONOMER
   KEGG R01215

16. pyruvate:2-oxobutanoate acetaldehydetransferase (decarboxylating), EC 2.2.1.6, 4.1.3.18
   H(+) + 2-oxobutanoate + pyruvate <-> (S)-2-hydroxy-2-ethyl-3-oxobutanoate + CO(2)  (intracellular)
   Genes: UMN798_0128 or UMN798_0129 or UMN798_4125 or UMN798_4126 or UMN798_4238 or UMN798_4239 or MetaCyc_GH9O_146_MONOMER or MetaCyc_GH9O_147_MONOMER or MetaCyc_GH9O_4707_MONOMER or MetaCyc_GH9O_4708_MONOMER or MetaCyc_GH9O_4836_MONOMER or MetaCyc_GH9O_4837_MONOMER
   KEGG R08648

17. (S)-2-Aceto-2-hydroxybutanoate:NADP+ oxidoreductase (isomerizing), EC 1.1.1.86, 5.4.99.3
   (S)-2-hydroxy-2-ethyl-3-oxobutanoate <-> (R)-3-hydroxy-3-methyl-2-oxopentanoate  (intracellular)
   Genes: UMN798_4246
   KEGG R05069

18. pyruvate:pyruvate acetaldehydetransferase (decarboxylating), EC 2.2.1.6, 4.1.3.18
   H(+) + 2 pyruvate <-> CO(2) + 2-acetyllactate  (intracellular)
   Genes: UMN798_0128 or UMN798_0129 or UMN798_4125 or UMN798_4126 or UMN798_4238 or UMN798_4239 or MetaCyc_GH9O_146_MONOMER or MetaCyc_GH9O_147_MONOMER or MetaCyc_GH9O_4707_MONOMER or MetaCyc_GH9O_4708_MONOMER or MetaCyc_GH9O_4836_MONOMER or MetaCyc_GH9O_4837_MONOMER
   KEGG R00006, R00226

19. 2-Acetolactate methylmutase, EC 1.1.1.86, 5.4.99.3
   3-hydroxy-3-methyl-2-oxobutanoate <-> 2-acetyllactate  (intracellular)
   Genes: UMN798_4246
   KEGG R03052, R05071

20. R01652, EC 1.1.1.85
   H(+) + (2S)-2-isopropyl-3-oxosuccinate(2-) <-> CO(2) + 4-methyl-2-oxopentanoate  (intracellular)
   Genes: UMN798_0124
   KEGG R01652

21. L-Valine:NAD+ oxidoreductase(deaminating), EC 1.4.1.23, 1.4.1.9
   H(+) + NADH(2-) + NH4(+) + 3-methyl-2-oxobutanoate <-> L-valine zwitterion + H2O + NAD(+)  (intracellular)
   Genes: UMN798_2516 or UMN798_3981 or UMN798_4240
   KEGG R01434

22. L-Isoleucine:NAD+ oxidoreductase(deaminating), EC 1.4.1.9
   H2O + L-isoleucine zwitterion + NAD(+) <-> H(+) + NADH(2-) + NH4(+) + (S)-3-methyl-2-oxovalerate  (intracellular)
   Genes: UMN798_4240
   KEGG R02196

23. L-threonine ammonia-lyase (2-oxobutanoate-forming), EC 4.3.1.19
   NH4(+) + 2-oxobutanoate <-> L-threonine zwitterion  (intracellular)
   Genes: UMN798_3528 or UMN798_4242 or MetaCyc_GH9O_4037_MONOMER or MetaCyc_GH9O_4840_MONOMER
   KEGG R00996

24. (R)-2-Methylmalate hydro-lyase, EC 4.2.1.35
   H2O + citraconate(2-) <-> D-citramalate(2-)  (intracellular)
   Genes: UMN798_0122 or UMN798_0123 or UMN798_0362 or UMN798_0364
   KEGG R03896

Genes: UMN798_3528, UMN798_4242, MetaCyc_GH9O_4037_MONOMER, MetaCyc_GH9O_4840_MONOMER, UMN798_4240, UMN798_2516, UMN798_3981, MetaCyc_GH9O_4838_MONOMER, UMN798_0122, UMN798_0123, UMN798_0362, UMN798_0364, UMN798_0124, UMN798_4246, MetaCyc_GH9O_139_MONOMER, MetaCyc_GH9O_140_MONOMER, MetaCyc_GH9O_3264_MONOMER, UMN798_0125, MetaCyc_GH9O_142_MONOMER, MetaCyc_GH9O_4544_MONOMER, UMN798_3834, UMN798_4241, MetaCyc_GH9O_4839_MONOMER, UMN798_0128, UMN798_0129, UMN798_4125, UMN798_4126, UMN798_4238, UMN798_4239, MetaCyc_GH9O_146_MONOMER, MetaCyc_GH9O_147_MONOMER, MetaCyc_GH9O_4707_MONOMER, MetaCyc_GH9O_4708_MONOMER, MetaCyc_GH9O_4836_MONOMER, MetaCyc_GH9O_4837_MONOMER

Subsystem: Valine, leucine and isoleucine biosynthesis